One subsystem of tarmodelspmobe (hongzhonglu/AlphaGEM), a genome-scale metabolic model of an organism or community that the file does not name: 243 reactions and 36 genes (part 1 of 2).

- ATP + ethanolamine => ADP + H+ + O-phosphoethanolamine in the cytosol. ethanolamine kinase (EC 2.7.1.32, 2.7.1.82), encoded by Q10276. PMID 9506987. KEGG R01468; MetaNetX MNXR97969.
- CTP + H+ + O-phosphoethanolamine => CDP-ethanolamine + diphosphate in the cytosol. phosphoethanolamine cytidyltransferase (EC 2.7.7.14), encoded by Q9UTI6. KEGG R02038; MetaNetX MNXR102498.
- dihydroxyacetone phosphate + H+ + NADH => glycerol 3-phosphate + NAD in the cytosol. glycerol-3-phosphate dehydrogenase (NAD) (EC 1.1.1.8), encoded by Q09845 or P21696. PMID 8196651. KEGG R00842; MetaNetX MNXR99876.
- H2O + sn-glycero-3-phosphocholine => choline + glycerol 3-phosphate + H+ in the cytosol. glycerophosphodiester phosphodiesterase (glycerophosphocholine) (EC 3.1.4.46), encoded by Q9C104. PMID 16141200. KEGG R01030; MetaNetX MNXR100410.
- ATP + choline => ADP + choline phosphate + H+ in the cytosol. choline kinase (EC 2.7.1.32), encoded by Q10276. PMID 10329685. KEGG R01021; MetaNetX MNXR96702.
- choline phosphate + CTP + H+ => CDP-choline + diphosphate in the cytosol. choline phosphate cytididyltransferase (EC 2.7.7.15), encoded by O74975. KEGG R01890; MetaNetX MNXR96686.
- H+ + NADPH + acylglycerone phosphate (16:0) => NADP(+) + 1-acyl-sn-glycerol 3-phosphate (16:0) in the erm. acyl dhap reductase (16:0), ER membrane (EC 1.1.1.101), encoded by O74628 or Q09851. PMID 22345606.
- H+ + NADPH + acylglycerone phosphate (16:1) => NADP(+) + 1-acyl-sn-glycerol 3-phosphate (16:1) in the erm. acyl dhap reductase (16:1), ER membrane (EC 1.1.1.101), encoded by O74628 or Q09851. PMID 22345606.
- H+ + NADPH + acylglycerone phosphate (18:0) => NADP(+) + 1-acyl-sn-glycerol 3-phosphate (18:0) in the erm. acyl dhap reductase (18:0), ER membrane (EC 1.1.1.101), encoded by O74628 or Q09851. PMID 22345606.
- H+ + NADPH + acylglycerone phosphate (18:1) => NADP(+) + 1-acyl-sn-glycerol 3-phosphate (18:1) in the erm. acyl dhap reductase (18:1), ER membrane (EC 1.1.1.101), encoded by O74628 or Q09851. PMID 22345606.
- H+ + acylglycerone phosphate (16:0) + NADPH => 1-acyl-sn-glycerol 3-phosphate (16:0) + NADP(+) in the lp. acyl dhap reductase (16:0), lipid particle (EC 1.1.1.101), encoded by O74628 or Q09851. PMID 22345606.
- H+ + acylglycerone phosphate (16:1) + NADPH => 1-acyl-sn-glycerol 3-phosphate (16:1) + NADP(+) in the lp. acyl dhap reductase (16:1), lipid particle (EC 1.1.1.101), encoded by O74628 or Q09851. PMID 22345606.
- H+ + acylglycerone phosphate (18:0) + NADPH => 1-acyl-sn-glycerol 3-phosphate (18:0) + NADP(+) in the lp. acyl dhap reductase (18:0), lipid particle (EC 1.1.1.101), encoded by O74628 or Q09851. PMID 22345606.
- H+ + acylglycerone phosphate (18:1) + NADPH => 1-acyl-sn-glycerol 3-phosphate (18:1) + NADP(+) in the lp. acyl dhap reductase (18:1), lipid particle (EC 1.1.1.101), encoded by O74628 or Q09851. PMID 22345606.
- phosphatidate (1-16:0, 2-16:1) + CTP + H+ <=> diphosphate + CDP-diacylglycerol (1-16:0, 2-16:1) in the mitochondrial membrane. CDP-diacylglycerol synthase (1-16:0, 2-16:1), mitochondrial membrane (EC 2.7.7.41), encoded by Q9P381. PMID 22345606.
- CDP-diacylglycerol (1-16:0, 2-16:1) + glycerol 3-phosphate => CMP + 3-(3-sn-phosphatidyl)-sn-glycerol 1-phosphate (1-16:0, 2-16:1) in the mitochondrial membrane. phosphatidylglycerolphosphate synthase (1-16:0, 2-16:1), mitochondrial membrane (EC 2.7.8.5), encoded by Q9HDW1. PMID 22345606. model.S(1588,1228) curated (PR #222)
- 3-(3-sn-phosphatidyl)-sn-glycerol 1-phosphate (1-16:0, 2-16:1) + H2O => 2 H+ + phosphatidylglycerol (1-16:0, 2-16:1) + phosphate in the mitochondrial membrane. PGP phosphatase (1-16:0, 2-16:1), mitochondrial membrane (EC 3.1.3.27), encoded by Q9Y7U3. PMID 22345606. model.S(1588,1234) curated (PR #222)
- H2O + phosphatidylglycerol (1-16:0, 2-16:1) => 2 H+ + glycerol 3-phosphate + diglyceride (1-16:0, 2-16:1) in the mitochondrial membrane. PG phospholipase C (1-16:0, 2-16:1), mitochondrial membrane (EC 3.1.4.-), encoded by O14169. PMID 22345606. model.S(1588,1772) curated (PR #222)
- CDP-diacylglycerol (1-16:1, 2-16:1) + glycerol 3-phosphate => CMP + 3-(3-sn-phosphatidyl)-sn-glycerol 1-phosphate (1-16:1, 2-16:1) in the mitochondrial membrane. phosphatidylglycerolphosphate synthase (1-16:1, 2-16:1), mitochondrial membrane (EC 2.7.8.5), encoded by Q9HDW1. PMID 22345606. model.S(1588,1229) curated (PR #222)
- 3-(3-sn-phosphatidyl)-sn-glycerol 1-phosphate (1-16:1, 2-16:1) + H2O => 2 H+ + phosphate + phosphatidylglycerol (1-16:1, 2-16:1) in the mitochondrial membrane. PGP phosphatase (1-16:1, 2-16:1), mitochondrial membrane (EC 3.1.3.27), encoded by Q9Y7U3. PMID 22345606. model.S(1588,1235) curated (PR #222)
- H2O + phosphatidylglycerol (1-16:1, 2-16:1) => 2 H+ + glycerol 3-phosphate + diglyceride (1-16:1, 2-16:1) in the mitochondrial membrane. PG phospholipase C (1-16:1, 2-16:1), mitochondrial membrane (EC 3.1.4.-), encoded by O14169. PMID 22345606. model.S(1588,1773) curated (PR #222)
- CDP-diacylglycerol (1-18:0, 2-16:1) + glycerol 3-phosphate => CMP + 3-(3-sn-phosphatidyl)-sn-glycerol 1-phosphate (1-18:0, 2-16:1) in the mitochondrial membrane. phosphatidylglycerolphosphate synthase (1-18:0, 2-16:1), mitochondrial membrane (EC 2.7.8.5), encoded by Q9HDW1. PMID 22345606. model.S(1588,1230) curated (PR #222)
- 3-(3-sn-phosphatidyl)-sn-glycerol 1-phosphate (1-18:0, 2-16:1) + H2O => 2 H+ + phosphate + phosphatidylglycerol (1-18:0, 2-16:1) in the mitochondrial membrane. PGP phosphatase (1-18:0, 2-16:1), mitochondrial membrane (EC 3.1.3.27), encoded by Q9Y7U3. PMID 22345606. model.S(1588,1236) curated (PR #222)
- H2O + phosphatidylglycerol (1-18:0, 2-16:1) => 2 H+ + glycerol 3-phosphate + diglyceride (1-18:0, 2-16:1) in the mitochondrial membrane. PG phospholipase C (1-18:0, 2-16:1), mitochondrial membrane (EC 3.1.4.-), encoded by O14169. PMID 22345606. model.S(1588,1774) curated (PR #222)
- CDP-diacylglycerol (1-18:1, 2-16:1) + glycerol 3-phosphate => CMP + 3-(3-sn-phosphatidyl)-sn-glycerol 1-phosphate (1-18:1, 2-16:1) in the mitochondrial membrane. phosphatidylglycerolphosphate synthase (1-18:1, 2-16:1), mitochondrial membrane (EC 2.7.8.5), encoded by Q9HDW1. PMID 22345606. model.S(1588,1231) curated (PR #222)
- 3-(3-sn-phosphatidyl)-sn-glycerol 1-phosphate (1-18:1, 2-16:1) + H2O => 2 H+ + phosphate + phosphatidylglycerol (1-18:1, 2-16:1) in the mitochondrial membrane. PGP phosphatase (1-18:1, 2-16:1), mitochondrial membrane (EC 3.1.3.27), encoded by Q9Y7U3. PMID 22345606. model.S(1588,1237) curated (PR #222)
- H2O + phosphatidylglycerol (1-18:1, 2-16:1) => 2 H+ + glycerol 3-phosphate + diglyceride (1-18:1, 2-16:1) in the mitochondrial membrane. PG phospholipase C (1-18:1, 2-16:1), mitochondrial membrane (EC 3.1.4.-), encoded by O14169. PMID 22345606. model.S(1588,1775) curated (PR #222)
- CDP-diacylglycerol (1-16:0, 2-18:1) + glycerol 3-phosphate => CMP + 3-(3-sn-phosphatidyl)-sn-glycerol 1-phosphate (1-16:0, 2-18:1) in the mitochondrial membrane. phosphatidylglycerolphosphate synthase (1-16:0, 2-18:1), mitochondrial membrane (EC 2.7.8.5), encoded by Q9HDW1. PMID 22345606. model.S(1588,1232) curated (PR #222)
- 3-(3-sn-phosphatidyl)-sn-glycerol 1-phosphate (1-16:0, 2-18:1) + H2O => 2 H+ + phosphate + phosphatidylglycerol (1-16:0, 2-18:1) in the mitochondrial membrane. PGP phosphatase (1-16:0, 2-18:1), mitochondrial membrane (EC 3.1.3.27), encoded by Q9Y7U3. PMID 22345606. model.S(1588,1238) curated (PR #222)
- H2O + phosphatidylglycerol (1-16:0, 2-18:1) => 2 H+ + glycerol 3-phosphate + diglyceride (1-16:0, 2-18:1) in the mitochondrial membrane. PG phospholipase C (1-16:0, 2-18:1), mitochondrial membrane (EC 3.1.4.-), encoded by O14169. PMID 22345606. model.S(1588,1776) curated (PR #222)
- CDP-diacylglycerol (1-16:1, 2-18:1) + glycerol 3-phosphate => CMP + 3-(3-sn-phosphatidyl)-sn-glycerol 1-phosphate (1-16:1, 2-18:1) in the mitochondrial membrane. phosphatidylglycerolphosphate synthase (1-16:1, 2-18:1), mitochondrial membrane (EC 2.7.8.5), encoded by Q9HDW1. PMID 22345606. model.S(1588,1233) curated (PR #222)
- 3-(3-sn-phosphatidyl)-sn-glycerol 1-phosphate (1-16:1, 2-18:1) + H2O => 2 H+ + phosphate + phosphatidylglycerol (1-16:1, 2-18:1) in the mitochondrial membrane. PGP phosphatase (1-16:1, 2-18:1), mitochondrial membrane (EC 3.1.3.27), encoded by Q9Y7U3. PMID 22345606. model.S(1588,1239) curated (PR #222)
- H2O + phosphatidylglycerol (1-16:1, 2-18:1) => 2 H+ + glycerol 3-phosphate + diglyceride (1-16:1, 2-18:1) in the mitochondrial membrane. PG phospholipase C (1-16:1, 2-18:1), mitochondrial membrane (EC 3.1.4.-), encoded by O14169. PMID 22345606. model.S(1588,1777) curated (PR #222)
- CTP + H+ + phosphatidate (1-16:1, 2-16:1) <=> diphosphate + CDP-diacylglycerol (1-16:1, 2-16:1) in the mitochondrial membrane. CDP-diacylglycerol synthase (1-16:1, 2-16:1), mitochondrial membrane (EC 2.7.7.41), encoded by Q9P381. PMID 22345606.
- CTP + H+ + phosphatidate (1-18:0, 2-16:1) <=> diphosphate + CDP-diacylglycerol (1-18:0, 2-16:1) in the mitochondrial membrane. CDP-diacylglycerol synthase (1-18:0, 2-16:1), mitochondrial membrane (EC 2.7.7.41), encoded by Q9P381. PMID 22345606.
- CTP + H+ + phosphatidate (1-18:1, 2-16:1) <=> diphosphate + CDP-diacylglycerol (1-18:1, 2-16:1) in the mitochondrial membrane. CDP-diacylglycerol synthase (1-18:1, 2-16:1), mitochondrial membrane (EC 2.7.7.41), encoded by Q9P381. PMID 22345606.
- CTP + H+ + phosphatidate (1-16:0, 2-18:1) <=> diphosphate + CDP-diacylglycerol (1-16:0, 2-18:1) in the mitochondrial membrane. CDP-diacylglycerol synthase (1-16:0, 2-18:1), mitochondrial membrane (EC 2.7.7.41), encoded by Q9P381. PMID 22345606.
- CTP + H+ + phosphatidate (1-16:1, 2-18:1) <=> diphosphate + CDP-diacylglycerol (1-16:1, 2-18:1) in the mitochondrial membrane. CDP-diacylglycerol synthase (1-16:1, 2-18:1), mitochondrial membrane (EC 2.7.7.41), encoded by Q9P381. PMID 22345606.
- stearoyl-CoA + sn-2-acyl-1-lysophosphatidylinositol (16:1) <=> CoA + 1-phosphatidyl-1D-myo-inositol (1-18:0, 2-16:1) in the erm. lysoPI acyltransferase (1-18:0, 2-16:1), ER membrane (EC 2.3.-.-), encoded by O94361. PMID 22345606.
- stearoyl-CoA + sn-2-acyl-1-lysophosphatidylinositol (18:1) <=> CoA + 1-phosphatidyl-1D-myo-inositol (1-18:0, 2-18:1) in the erm. lysoPI acyltransferase (1-18:0, 2-18:1), ER membrane (EC 2.3.-.-), encoded by O94361. PMID 22345606.
- phosphatidyl-L-serine (1-16:0, 2-16:1) => CO2 + phosphatidylethanolamine (1-16:0, 2-16:1) in the mitochondrial membrane. PS decarboxylase (1-16:0, 2-16:1), mitochondrial membrane (EC 4.1.1.65), encoded by Q9UTB5 or O14333. PMID 22345606. model.S(1588,1156) curated (PR #222)
- phosphatidyl-L-serine (1-16:1, 2-16:1) => CO2 + phosphatidylethanolamine (1-16:1, 2-16:1) in the mitochondrial membrane. PS decarboxylase (1-16:1, 2-16:1), mitochondrial membrane (EC 4.1.1.65), encoded by Q9UTB5 or O14333. PMID 22345606. model.S(1588,1157) curated (PR #222)
- phosphatidyl-L-serine (1-18:0, 2-16:1) => CO2 + phosphatidylethanolamine (1-18:0, 2-16:1) in the mitochondrial membrane. PS decarboxylase (1-18:0, 2-16:1), mitochondrial membrane (EC 4.1.1.65), encoded by Q9UTB5 or O14333. PMID 22345606. model.S(1588,1158) curated (PR #222)
- phosphatidyl-L-serine (1-18:1, 2-16:1) => CO2 + phosphatidylethanolamine (1-18:1, 2-16:1) in the mitochondrial membrane. PS decarboxylase (1-18:1, 2-16:1), mitochondrial membrane (EC 4.1.1.65), encoded by Q9UTB5 or O14333. PMID 22345606. model.S(1588,1159) curated (PR #222)
- phosphatidyl-L-serine (1-16:0, 2-18:1) => CO2 + phosphatidylethanolamine (1-16:0, 2-18:1) in the mitochondrial membrane. PS decarboxylase (1-16:0, 2-18:1), mitochondrial membrane (EC 4.1.1.65), encoded by Q9UTB5 or O14333. PMID 22345606. model.S(1588,1160) curated (PR #222)
- phosphatidyl-L-serine (1-16:1, 2-18:1) => CO2 + phosphatidylethanolamine (1-16:1, 2-18:1) in the mitochondrial membrane. PS decarboxylase (1-16:1, 2-18:1), mitochondrial membrane (EC 4.1.1.65), encoded by Q9UTB5 or O14333. PMID 22345606. model.S(1588,1161) curated (PR #222)
- phosphatidyl-L-serine (1-18:0, 2-18:1) => CO2 + phosphatidylethanolamine (1-18:0, 2-18:1) in the mitochondrial membrane. PS decarboxylase (1-18:0, 2-18:1), mitochondrial membrane (EC 4.1.1.65), encoded by Q9UTB5 or O14333. PMID 22345606. model.S(1588,1162) curated (PR #222)
- phosphatidyl-L-serine (1-18:1, 2-18:1) => CO2 + phosphatidylethanolamine (1-18:1, 2-18:1) in the mitochondrial membrane. PS decarboxylase (1-18:1, 2-18:1), mitochondrial membrane (EC 4.1.1.65), encoded by Q9UTB5 or O14333. PMID 22345606. model.S(1588,1163) curated (PR #222)
- phosphatidyl-L-serine (1-16:0, 2-16:1) => CO2 + phosphatidylethanolamine (1-16:0, 2-16:1) in the gm. PS decarboxylase (1-16:0, 2-16:1), Golgi membrane (EC 4.1.1.65), encoded by O14111. PMID 22345606. model.S(1640,1164) curated (PR #222)
- phosphatidyl-L-serine (1-16:1, 2-16:1) => CO2 + phosphatidylethanolamine (1-16:1, 2-16:1) in the gm. PS decarboxylase (1-16:1, 2-16:1), Golgi membrane (EC 4.1.1.65), encoded by O14111. PMID 22345606. model.S(1640,1165) curated (PR #222)
- phosphatidyl-L-serine (1-18:0, 2-16:1) => CO2 + phosphatidylethanolamine (1-18:0, 2-16:1) in the gm. PS decarboxylase (1-18:0, 2-16:1), Golgi membrane (EC 4.1.1.65), encoded by O14111. PMID 22345606. model.S(1640,1166) curated (PR #222)
- phosphatidyl-L-serine (1-18:1, 2-16:1) => CO2 + phosphatidylethanolamine (1-18:1, 2-16:1) in the gm. PS decarboxylase (1-18:1, 2-16:1), Golgi membrane (EC 4.1.1.65), encoded by O14111. PMID 22345606. model.S(1640,1167) curated (PR #222)
- phosphatidyl-L-serine (1-16:0, 2-18:1) => CO2 + phosphatidylethanolamine (1-16:0, 2-18:1) in the gm. PS decarboxylase (1-16:0, 2-18:1), Golgi membrane (EC 4.1.1.65), encoded by O14111. PMID 22345606. model.S(1640,1168) curated (PR #222)
- phosphatidyl-L-serine (1-16:1, 2-18:1) => CO2 + phosphatidylethanolamine (1-16:1, 2-18:1) in the gm. PS decarboxylase (1-16:1, 2-18:1), Golgi membrane (EC 4.1.1.65), encoded by O14111. PMID 22345606. model.S(1640,1169) curated (PR #222)
- phosphatidyl-L-serine (1-18:0, 2-18:1) => CO2 + phosphatidylethanolamine (1-18:0, 2-18:1) in the gm. PS decarboxylase (1-18:0, 2-18:1), Golgi membrane (EC 4.1.1.65), encoded by O14111. PMID 22345606. model.S(1640,1170) curated (PR #222)
- phosphatidyl-L-serine (1-18:1, 2-18:1) => CO2 + phosphatidylethanolamine (1-18:1, 2-18:1) in the gm. PS decarboxylase (1-18:1, 2-18:1), Golgi membrane (EC 4.1.1.65), encoded by O14111. PMID 22345606. model.S(1640,1171) curated (PR #222)
- phosphatidyl-L-serine (1-16:0, 2-16:1) => CO2 + phosphatidylethanolamine (1-16:0, 2-16:1) in the vm. PS decarboxylase (1-16:0, 2-16:1), vacuolar membrane (EC 4.1.1.65), encoded by O14111. PMID 22345606. model.S(1658,1172) curated (PR #222)
- phosphatidyl-L-serine (1-16:1, 2-16:1) => CO2 + phosphatidylethanolamine (1-16:1, 2-16:1) in the vm. PS decarboxylase (1-16:1, 2-16:1), vacuolar membrane (EC 4.1.1.65), encoded by O14111. PMID 22345606. model.S(1658,1173) curated (PR #222)
- phosphatidyl-L-serine (1-18:0, 2-16:1) => CO2 + phosphatidylethanolamine (1-18:0, 2-16:1) in the vm. PS decarboxylase (1-18:0, 2-16:1), vacuolar membrane (EC 4.1.1.65), encoded by O14111. PMID 22345606. model.S(1658,1174) curated (PR #222)
- phosphatidyl-L-serine (1-18:1, 2-16:1) => CO2 + phosphatidylethanolamine (1-18:1, 2-16:1) in the vm. PS decarboxylase (1-18:1, 2-16:1), vacuolar membrane (EC 4.1.1.65), encoded by O14111. PMID 22345606. model.S(1658,1175) curated (PR #222)
- phosphatidyl-L-serine (1-16:0, 2-18:1) => CO2 + phosphatidylethanolamine (1-16:0, 2-18:1) in the vm. PS decarboxylase (1-16:0, 2-18:1), vacuolar membrane (EC 4.1.1.65), encoded by O14111. PMID 22345606. model.S(1658,1176) curated (PR #222)
- phosphatidyl-L-serine (1-16:1, 2-18:1) => CO2 + phosphatidylethanolamine (1-16:1, 2-18:1) in the vm. PS decarboxylase (1-16:1, 2-18:1), vacuolar membrane (EC 4.1.1.65), encoded by O14111. PMID 22345606. model.S(1658,1177) curated (PR #222)
- phosphatidyl-L-serine (1-18:0, 2-18:1) => CO2 + phosphatidylethanolamine (1-18:0, 2-18:1) in the vm. PS decarboxylase (1-18:0, 2-18:1), vacuolar membrane (EC 4.1.1.65), encoded by O14111. PMID 22345606. model.S(1658,1178) curated (PR #222)
- phosphatidyl-L-serine (1-18:1, 2-18:1) => CO2 + phosphatidylethanolamine (1-18:1, 2-18:1) in the vm. PS decarboxylase (1-18:1, 2-18:1), vacuolar membrane (EC 4.1.1.65), encoded by O14111. PMID 22345606. model.S(1658,1179) curated (PR #222)
- H+ + diglyceride (1-16:0, 2-16:1) + CTP => phosphatidate (1-16:0, 2-16:1) + CDP in the erm. DAG kinase (1-16:0, 2-16:1), ER membrane (EC 2.7.1.174), encoded by P87170. PMID 22345606. model.S(1281,1204) curated (PR #222)
- H+ + phosphatidate (1-16:0, 2-16:1) + CTP <=> diphosphate + CDP-diacylglycerol (1-16:0, 2-16:1) in the erm. CDP-diacylglycerol synthase (1-16:0, 2-16:1), ER membrane (EC 2.7.7.41), encoded by Q9P381. PMID 22345606.
- CDP-diacylglycerol (1-16:0, 2-16:1) + L-serine => 2 H+ + CMP + phosphatidyl-L-serine (1-16:0, 2-16:1) in the erm. PS synthase (1-16:0, 2-16:1), ER membrane (EC 2.7.8.8), encoded by O94584. PMID 22345606. model.S(1281,1138) curated (PR #222)
- H+ + diglyceride (1-16:1, 2-16:1) + CTP => phosphatidate (1-16:1, 2-16:1) + CDP in the erm. DAG kinase (1-16:1, 2-16:1), ER membrane (EC 2.7.1.174), encoded by P87170. PMID 22345606. model.S(1281,1205) curated (PR #222)
- H+ + phosphatidate (1-16:1, 2-16:1) + CTP <=> diphosphate + CDP-diacylglycerol (1-16:1, 2-16:1) in the erm. CDP-diacylglycerol synthase (1-16:1, 2-16:1), ER membrane (EC 2.7.7.41), encoded by Q9P381. PMID 22345606.
- CDP-diacylglycerol (1-16:1, 2-16:1) + L-serine => 2 H+ + CMP + phosphatidyl-L-serine (1-16:1, 2-16:1) in the erm. PS synthase (1-16:1, 2-16:1), ER membrane (EC 2.7.8.8), encoded by O94584. PMID 22345606. model.S(1281,1139) curated (PR #222)
- H+ + diglyceride (1-18:0, 2-16:1) + CTP => phosphatidate (1-18:0, 2-16:1) + CDP in the erm. DAG kinase (1-18:0, 2-16:1), ER membrane (EC 2.7.1.174), encoded by P87170. PMID 22345606. model.S(1281,1206) curated (PR #222)
- H+ + phosphatidate (1-18:0, 2-16:1) + CTP <=> diphosphate + CDP-diacylglycerol (1-18:0, 2-16:1) in the erm. CDP-diacylglycerol synthase (1-18:0, 2-16:1), ER membrane (EC 2.7.7.41), encoded by Q9P381. PMID 22345606.
- CDP-diacylglycerol (1-18:0, 2-16:1) + L-serine => 2 H+ + CMP + phosphatidyl-L-serine (1-18:0, 2-16:1) in the erm. PS synthase (1-18:0, 2-16:1), ER membrane (EC 2.7.8.8), encoded by O94584. PMID 22345606. model.S(1281,1140) curated (PR #222)
- H+ + diglyceride (1-18:1, 2-16:1) + CTP => phosphatidate (1-18:1, 2-16:1) + CDP in the erm. DAG kinase (1-18:1, 2-16:1), ER membrane (EC 2.7.1.174), encoded by P87170. PMID 22345606. model.S(1281,1207) curated (PR #222)
- H+ + phosphatidate (1-18:1, 2-16:1) + CTP <=> diphosphate + CDP-diacylglycerol (1-18:1, 2-16:1) in the erm. CDP-diacylglycerol synthase (1-18:1, 2-16:1), ER membrane (EC 2.7.7.41), encoded by Q9P381. PMID 22345606.
- CDP-diacylglycerol (1-18:1, 2-16:1) + L-serine => 2 H+ + CMP + phosphatidyl-L-serine (1-18:1, 2-16:1) in the erm. PS synthase (1-18:1, 2-16:1), ER membrane (EC 2.7.8.8), encoded by O94584. PMID 22345606. model.S(1281,1141) curated (PR #222)
- H+ + diglyceride (1-16:0, 2-18:1) + CTP => phosphatidate (1-16:0, 2-18:1) + CDP in the erm. DAG kinase (1-16:0, 2-18:1), ER membrane (EC 2.7.1.174), encoded by P87170. PMID 22345606. model.S(1281,1208) curated (PR #222)
- H+ + phosphatidate (1-16:0, 2-18:1) + CTP <=> diphosphate + CDP-diacylglycerol (1-16:0, 2-18:1) in the erm. CDP-diacylglycerol synthase (1-16:0, 2-18:1), ER membrane (EC 2.7.7.41), encoded by Q9P381. PMID 22345606.
- CDP-diacylglycerol (1-16:0, 2-18:1) + L-serine => 2 H+ + CMP + phosphatidyl-L-serine (1-16:0, 2-18:1) in the erm. PS synthase (1-16:0, 2-18:1), ER membrane (EC 2.7.8.8), encoded by O94584. PMID 22345606. model.S(1281,1142) curated (PR #222)
- H+ + diglyceride (1-16:1, 2-18:1) + CTP => phosphatidate (1-16:1, 2-18:1) + CDP in the erm. DAG kinase (1-16:1, 2-18:1), ER membrane (EC 2.7.1.174), encoded by P87170. PMID 22345606. model.S(1281,1209) curated (PR #222)
- H+ + phosphatidate (1-16:1, 2-18:1) + CTP <=> diphosphate + CDP-diacylglycerol (1-16:1, 2-18:1) in the erm. CDP-diacylglycerol synthase (1-16:1, 2-18:1), ER membrane (EC 2.7.7.41), encoded by Q9P381. PMID 22345606.
- CDP-diacylglycerol (1-16:1, 2-18:1) + L-serine => 2 H+ + CMP + phosphatidyl-L-serine (1-16:1, 2-18:1) in the erm. PS synthase (1-16:1, 2-18:1), ER membrane (EC 2.7.8.8), encoded by O94584. PMID 22345606. model.S(1281,1143) curated (PR #222)
- H+ + diglyceride (1-18:0, 2-18:1) + CTP => phosphatidate (1-18:0, 2-18:1) + CDP in the erm. DAG kinase (1-18:0, 2-18:1), ER membrane (EC 2.7.1.174), encoded by P87170. PMID 22345606. model.S(1281,1210) curated (PR #222)
- H+ + phosphatidate (1-18:0, 2-18:1) + CTP <=> diphosphate + CDP-diacylglycerol (1-18:0, 2-18:1) in the erm. CDP-diacylglycerol synthase (1-18:0, 2-18:1), ER membrane (EC 2.7.7.41), encoded by Q9P381. PMID 22345606.
- CDP-diacylglycerol (1-18:0, 2-18:1) + L-serine => 2 H+ + CMP + phosphatidyl-L-serine (1-18:0, 2-18:1) in the erm. PS synthase (1-18:0, 2-18:1), ER membrane (EC 2.7.8.8), encoded by O94584. PMID 22345606. model.S(1281,1144) curated (PR #222)
- H+ + diglyceride (1-18:1, 2-18:1) + CTP => phosphatidate (1-18:1, 2-18:1) + CDP in the erm. DAG kinase (1-18:1, 2-18:1), ER membrane (EC 2.7.1.174), encoded by P87170. PMID 22345606. model.S(1281,1211) curated (PR #222)
- H+ + phosphatidate (1-18:1, 2-18:1) + CTP <=> diphosphate + CDP-diacylglycerol (1-18:1, 2-18:1) in the erm. CDP-diacylglycerol synthase (1-18:1, 2-18:1), ER membrane (EC 2.7.7.41), encoded by Q9P381. PMID 22345606.
- CDP-diacylglycerol (1-18:1, 2-18:1) + L-serine => 2 H+ + CMP + phosphatidyl-L-serine (1-18:1, 2-18:1) in the erm. PS synthase (1-18:1, 2-18:1), ER membrane (EC 2.7.8.8), encoded by O94584. PMID 22345606. model.S(1281,1145) curated (PR #222)
- diglyceride (1-16:0, 2-16:1) + CDP-ethanolamine => H+ + CMP + phosphatidylethanolamine (1-16:0, 2-16:1) in the erm. ethanolaminephosphotransferase (1-16:0, 2-16:1), ER membrane (EC 2.7.8.1, 2.7.8.2), encoded by O13901. PMID 22345606.
- phosphatidylethanolamine (1-16:0, 2-16:1) + S-adenosyl-L-methionine => H+ + S-adenosyl-L-homocysteine + phosphatidyl-N-methylethanolamine (1-16:0, 2-16:1) in the erm. PE methyltransferase (1-16:0, 2-16:1), ER membrane (EC 2.1.1.17, 2.1.1.71), encoded by O74787 or O74827. PMID 22345606.
- S-adenosyl-L-methionine + phosphatidyl-N-methylethanolamine (1-16:0, 2-16:1) => H+ + S-adenosyl-L-homocysteine + phosphatidyl-N,N-dimethylethanolamine (1-16:0, 2-16:1) in the erm. phosphatidyl-N-methylethanolamine methyltransferase (1-16:0, 2-16:1), ER membrane (EC 2.1.1.17, 2.1.1.71), encoded by O74827. PMID 22345606.
- S-adenosyl-L-methionine + phosphatidyl-N,N-dimethylethanolamine (1-16:0, 2-16:1) => H+ + S-adenosyl-L-homocysteine + phosphatidylcholine (1-16:0, 2-16:1) in the erm. phosphatidyl-N,N-dimethylethanolamine methyltransferase (1-16:0, 2-16:1), ER membrane (EC 2.1.1.17, 2.1.1.71), encoded by O74827. PMID 22345606.
- H2O + phosphatidylcholine (1-16:0, 2-16:1) => H+ + palmitoleate + 1-acylglycerophosphocholine (16:0) in the erm. PC phospholipase B (1-16:0, 2-16:1), ER membrane (EC 3.1.1.5), encoded by Q9USJ4. PMID 22345606.
- H2O + 1-acylglycerophosphocholine (16:0) => H+ + palmitate + sn-glycero-3-phosphocholine in the erm. LPC phospholipase B (16:0), ER membrane (EC 3.1.1.5), encoded by Q9USJ4. PMID 22345606.
- diglyceride (1-16:1, 2-16:1) + CDP-ethanolamine => H+ + CMP + phosphatidylethanolamine (1-16:1, 2-16:1) in the erm. ethanolaminephosphotransferase (1-16:1, 2-16:1), ER membrane (EC 2.7.8.1, 2.7.8.2), encoded by O13901. PMID 22345606.
- S-adenosyl-L-methionine + phosphatidylethanolamine (1-16:1, 2-16:1) => H+ + S-adenosyl-L-homocysteine + phosphatidyl-N-methylethanolamine (1-16:1, 2-16:1) in the erm. PE methyltransferase (1-16:1, 2-16:1), ER membrane (EC 2.1.1.17, 2.1.1.71), encoded by O74787 or O74827. PMID 22345606.
- S-adenosyl-L-methionine + phosphatidyl-N-methylethanolamine (1-16:1, 2-16:1) => H+ + S-adenosyl-L-homocysteine + phosphatidyl-N,N-dimethylethanolamine (1-16:1, 2-16:1) in the erm. phosphatidyl-N-methylethanolamine methyltransferase (1-16:1, 2-16:1), ER membrane (EC 2.1.1.17, 2.1.1.71), encoded by O74827. PMID 22345606.
- S-adenosyl-L-methionine + phosphatidyl-N,N-dimethylethanolamine (1-16:1, 2-16:1) => H+ + S-adenosyl-L-homocysteine + phosphatidylcholine (1-16:1, 2-16:1) in the erm. phosphatidyl-N,N-dimethylethanolamine methyltransferase (1-16:1, 2-16:1), ER membrane (EC 2.1.1.17, 2.1.1.71), encoded by O74827. PMID 22345606.
- H2O + phosphatidylcholine (1-16:1, 2-16:1) => H+ + palmitoleate + 1-acylglycerophosphocholine (16:1) in the erm. PC phospholipase B (1-16:1, 2-16:1), ER membrane (EC 3.1.1.5), encoded by Q9USJ4. PMID 22345606.
- H2O + 1-acylglycerophosphocholine (16:1) => H+ + palmitoleate + sn-glycero-3-phosphocholine in the erm. LPC phospholipase B (16:1), ER membrane (EC 3.1.1.5), encoded by Q9USJ4. PMID 22345606.
- diglyceride (1-18:0, 2-16:1) + CDP-ethanolamine => H+ + CMP + phosphatidylethanolamine (1-18:0, 2-16:1) in the erm. ethanolaminephosphotransferase (1-18:0, 2-16:1), ER membrane (EC 2.7.8.1, 2.7.8.2), encoded by O13901. PMID 22345606.
- S-adenosyl-L-methionine + phosphatidylethanolamine (1-18:0, 2-16:1) => H+ + S-adenosyl-L-homocysteine + phosphatidyl-N-methylethanolamine (1-18:0, 2-16:1) in the erm. PE methyltransferase (1-18:0, 2-16:1), ER membrane (EC 2.1.1.17, 2.1.1.71), encoded by O74787 or O74827. PMID 22345606.
- S-adenosyl-L-methionine + phosphatidyl-N-methylethanolamine (1-18:0, 2-16:1) => H+ + S-adenosyl-L-homocysteine + phosphatidyl-N,N-dimethylethanolamine (1-18:0, 2-16:1) in the erm. phosphatidyl-N-methylethanolamine methyltransferase (1-18:0, 2-16:1), ER membrane (EC 2.1.1.17, 2.1.1.71), encoded by O74827. PMID 22345606.
- S-adenosyl-L-methionine + phosphatidyl-N,N-dimethylethanolamine (1-18:0, 2-16:1) => H+ + S-adenosyl-L-homocysteine + phosphatidylcholine (1-18:0, 2-16:1) in the erm. phosphatidyl-N,N-dimethylethanolamine methyltransferase (1-18:0, 2-16:1), ER membrane (EC 2.1.1.17, 2.1.1.71), encoded by O74827. PMID 22345606.
- H2O + phosphatidylcholine (1-18:0, 2-16:1) => H+ + palmitoleate + 1-acylglycerophosphocholine (18:0) in the erm. PC phospholipase B (1-18:0, 2-16:1), ER membrane (EC 3.1.1.5), encoded by Q9USJ4. PMID 22345606.
- H2O + 1-acylglycerophosphocholine (18:0) => H+ + stearate + sn-glycero-3-phosphocholine in the erm. LPC phospholipase B (18:0), ER membrane (EC 3.1.1.5), encoded by Q9USJ4. PMID 22345606.
- diglyceride (1-18:1, 2-16:1) + CDP-ethanolamine => H+ + CMP + phosphatidylethanolamine (1-18:1, 2-16:1) in the erm. ethanolaminephosphotransferase (1-18:1, 2-16:1), ER membrane (EC 2.7.8.1, 2.7.8.2), encoded by O13901. PMID 22345606.
- S-adenosyl-L-methionine + phosphatidylethanolamine (1-18:1, 2-16:1) => H+ + S-adenosyl-L-homocysteine + phosphatidyl-N-methylethanolamine (1-18:1, 2-16:1) in the erm. PE methyltransferase (1-18:1, 2-16:1), ER membrane (EC 2.1.1.17, 2.1.1.71), encoded by O74787 or O74827. PMID 22345606.
- S-adenosyl-L-methionine + phosphatidyl-N-methylethanolamine (1-18:1, 2-16:1) => H+ + S-adenosyl-L-homocysteine + phosphatidyl-N,N-dimethylethanolamine (1-18:1, 2-16:1) in the erm. phosphatidyl-N-methylethanolamine methyltransferase (1-18:1, 2-16:1), ER membrane (EC 2.1.1.17, 2.1.1.71), encoded by O74827. PMID 22345606.
- S-adenosyl-L-methionine + phosphatidyl-N,N-dimethylethanolamine (1-18:1, 2-16:1) => H+ + S-adenosyl-L-homocysteine + phosphatidylcholine (1-18:1, 2-16:1) in the erm. phosphatidyl-N,N-dimethylethanolamine methyltransferase (1-18:1, 2-16:1), ER membrane (EC 2.1.1.17, 2.1.1.71), encoded by O74827. PMID 22345606.
- H2O + phosphatidylcholine (1-18:1, 2-16:1) => H+ + palmitoleate + 1-acylglycerophosphocholine (18:1) in the erm. PC phospholipase B (1-18:1, 2-16:1), ER membrane (EC 3.1.1.5), encoded by Q9USJ4. PMID 22345606.
- H2O + 1-acylglycerophosphocholine (18:1) => H+ + oleate + sn-glycero-3-phosphocholine in the erm. LPC phospholipase B (18:1), ER membrane (EC 3.1.1.5), encoded by Q9USJ4. PMID 22345606.
- diglyceride (1-16:0, 2-18:1) + CDP-ethanolamine => H+ + CMP + phosphatidylethanolamine (1-16:0, 2-18:1) in the erm. ethanolaminephosphotransferase (1-16:0, 2-18:1), ER membrane (EC 2.7.8.1, 2.7.8.2), encoded by O13901. PMID 22345606.
- S-adenosyl-L-methionine + phosphatidylethanolamine (1-16:0, 2-18:1) => H+ + S-adenosyl-L-homocysteine + phosphatidyl-N-methylethanolamine (1-16:0, 2-18:1) in the erm. PE methyltransferase (1-16:0, 2-18:1), ER membrane (EC 2.1.1.17, 2.1.1.71), encoded by O74787 or O74827. PMID 22345606.
- S-adenosyl-L-methionine + phosphatidyl-N-methylethanolamine (1-16:0, 2-18:1) => H+ + S-adenosyl-L-homocysteine + phosphatidyl-N,N-dimethylethanolamine (1-16:0, 2-18:1) in the erm. phosphatidyl-N-methylethanolamine methyltransferase (1-16:0, 2-18:1), ER membrane (EC 2.1.1.17, 2.1.1.71), encoded by O74827. PMID 22345606.
- S-adenosyl-L-methionine + phosphatidyl-N,N-dimethylethanolamine (1-16:0, 2-18:1) => H+ + S-adenosyl-L-homocysteine + phosphatidylcholine (1-16:0, 2-18:1) in the erm. phosphatidyl-N,N-dimethylethanolamine methyltransferase (1-16:0, 2-18:1), ER membrane (EC 2.1.1.17, 2.1.1.71), encoded by O74827. PMID 22345606.
- H2O + phosphatidylcholine (1-16:0, 2-18:1) => H+ + oleate + 1-acylglycerophosphocholine (16:0) in the erm. PC phospholipase B (1-16:0, 2-18:1), ER membrane (EC 3.1.1.5), encoded by Q9USJ4. PMID 22345606.
- diglyceride (1-16:1, 2-18:1) + CDP-ethanolamine => H+ + CMP + phosphatidylethanolamine (1-16:1, 2-18:1) in the erm. ethanolaminephosphotransferase (1-16:1, 2-18:1), ER membrane (EC 2.7.8.1, 2.7.8.2), encoded by O13901. PMID 22345606.
- S-adenosyl-L-methionine + phosphatidylethanolamine (1-16:1, 2-18:1) => H+ + S-adenosyl-L-homocysteine + phosphatidyl-N-methylethanolamine (1-16:1, 2-18:1) in the erm. PE methyltransferase (1-16:1, 2-18:1), ER membrane (EC 2.1.1.17, 2.1.1.71), encoded by O74787 or O74827. PMID 22345606.
- S-adenosyl-L-methionine + phosphatidyl-N-methylethanolamine (1-16:1, 2-18:1) => H+ + S-adenosyl-L-homocysteine + phosphatidyl-N,N-dimethylethanolamine (1-16:1, 2-18:1) in the erm. phosphatidyl-N-methylethanolamine methyltransferase (1-16:1, 2-18:1), ER membrane (EC 2.1.1.17, 2.1.1.71), encoded by O74827. PMID 22345606.
- S-adenosyl-L-methionine + phosphatidyl-N,N-dimethylethanolamine (1-16:1, 2-18:1) => H+ + S-adenosyl-L-homocysteine + phosphatidylcholine (1-16:1, 2-18:1) in the erm. phosphatidyl-N,N-dimethylethanolamine methyltransferase (1-16:1, 2-18:1), ER membrane (EC 2.1.1.17, 2.1.1.71), encoded by O74827. PMID 22345606.
- H2O + phosphatidylcholine (1-16:1, 2-18:1) => H+ + oleate + 1-acylglycerophosphocholine (16:1) in the erm. PC phospholipase B (1-16:1, 2-18:1), ER membrane (EC 3.1.1.5), encoded by Q9USJ4. PMID 22345606.
- diglyceride (1-18:0, 2-18:1) + CDP-ethanolamine => H+ + CMP + phosphatidylethanolamine (1-18:0, 2-18:1) in the erm. ethanolaminephosphotransferase (1-18:0, 2-18:1), ER membrane (EC 2.7.8.1, 2.7.8.2), encoded by O13901. PMID 22345606.
- S-adenosyl-L-methionine + phosphatidylethanolamine (1-18:0, 2-18:1) => H+ + S-adenosyl-L-homocysteine + phosphatidyl-N-methylethanolamine (1-18:0, 2-18:1) in the erm. PE methyltransferase (1-18:0, 2-18:1), ER membrane (EC 2.1.1.17, 2.1.1.71), encoded by O74787 or O74827. PMID 22345606.
- S-adenosyl-L-methionine + phosphatidyl-N-methylethanolamine (1-18:0, 2-18:1) => H+ + S-adenosyl-L-homocysteine + phosphatidyl-N,N-dimethylethanolamine (1-18:0, 2-18:1) in the erm. phosphatidyl-N-methylethanolamine methyltransferase (1-18:0, 2-18:1), ER membrane (EC 2.1.1.17, 2.1.1.71), encoded by O74827. PMID 22345606.
- S-adenosyl-L-methionine + phosphatidyl-N,N-dimethylethanolamine (1-18:0, 2-18:1) => H+ + S-adenosyl-L-homocysteine + phosphatidylcholine (1-18:0, 2-18:1) in the erm. phosphatidyl-N,N-dimethylethanolamine methyltransferase (1-18:0, 2-18:1), ER membrane (EC 2.1.1.17, 2.1.1.71), encoded by O74827. PMID 22345606.
- H2O + phosphatidylcholine (1-18:0, 2-18:1) => H+ + oleate + 1-acylglycerophosphocholine (18:0) in the erm. PC phospholipase B (1-18:0, 2-18:1), ER membrane (EC 3.1.1.5), encoded by Q9USJ4. PMID 22345606.

Subsystem: Glycerophospholipid metabolism